Transport reactions in Homo sapiens (part 1 of 15)
Subsystem of ecModel_batch (SysBioChalmers/EnzymeConstrained_humanModels), a genome-scale metabolic model of Homo sapiens. It holds 3231 reactions and 354 genes.

reaction | equation | compartment | EC | gene rule | PMID
HMR_7300 | (alpha-D-mannosyl)7-beta-D-mannosyl-diacetylchitobiosyl-L-asparagine, isoform B (protein) [endoplasmic reticulum] => (alpha-D-mannosyl)7-beta-D-mannosyl-diacetylchitobiosyl-L-asparagine, isoform B (protein) [Golgi apparatus] | several | - | - | -
HMR_1744: HMR 1744 | 5beta-cholestan-3alpha,7alpha,12alpha,24(S)-tetrol [cytosol] => 5beta-cholestan-3alpha,7alpha,12alpha,24(S)-tetrol [mitochondria] | several | - | - | -
HMR_1745: HMR 1745 | 5beta-cholestan-3alpha,7alpha,24(S)-triol [cytosol] => 5beta-cholestan-3alpha,7alpha,24(S)-triol [mitochondria] | several | - | - | -
HMR_1752: HMR 1752 | tetraHCA [mitochondria] => tetraHCA [cytosol] | several | - | - | -
HMR_1753: HMR 1753 | 3,7,24THCA [mitochondria] => 3,7,24THCA [cytosol] | several | - | - | -
HMR_1758: HMR 1758 | 25(R)TetraHCA-CoA [cytosol] => 25(R)TetraHCA-CoA [peroxisome] | several | - | - | -
HMR_1759: HMR 1759 | 3,7,24THCA-CoA [cytosol] => 3,7,24THCA-CoA [peroxisome] | several | - | - | -
HMR_0004 | 1-acylglycerol-chylomicron pool [extracellular] => 1-acylglycerol-chylomicron pool [cytosol] | several | - | - | -
HMR_0009 | 1-acylglycerol-VLDL pool [extracellular] => 1-acylglycerol-VLDL pool [cytosol] | several | - | - | -
HMR_0015: HMR 0015 | NEFA blood pool in => 0.0048 (10Z)-heptadecenoic acid + 0.0016 (11Z,14Z)-eicosadienoic acid + 0.0016 (11Z,14Z,17Z)-eicosatrienoic acid + 0.0001 (13Z)-eicosenoic acid + 0.0001 (13Z)-octadecenoic acid + 0.0001 (13Z,16Z)-docosadienoic acid + 0.0001 (4Z,7Z,10Z,13Z,16Z)-DPA + 0.0001 (6Z,9Z)-octadecadienoic acid + 0.0001 (6Z,9Z,12Z,15Z,18Z)-TPA + 0.0001 (6Z,9Z,12Z,15Z,18Z,21Z)-THA + 0.0001 (7Z)-octadecenoic acid + 0.0001 (7Z)-tetradecenoic acid + 0.0001 (9E)-tetradecenoic acid + 0.0001 (9Z,12Z,15Z,18Z)-TTA + 0.0001 (9Z,12Z,15Z,18Z,21Z)-TPA + 0.0001 10,13,16,19-docosatetraenoic acid + 0.0001 10,13,16-docosatriynoic acid + 0.0001 12,15,18,21-tetracosatetraenoic acid + 0.0001 13,16,19-docosatrienoic acid + 0.0001 7-palmitoleic acid + 0.0001 8,11-eicosadienoic acid + 0.0001 9-eicosenoic acid + 0.0001 9-heptadecylenic acid + 0.0017 adrenic acid + 0.0137 arachidonate + 0.0007 behenic acid + 0.0005 cerotic acid + 0.0001 cis-cetoleic acid + 0.0002 cis-erucic acid + 0.0001 cis-gondoic acid + 0.0001 cis-vaccenic acid + 0.0046 DHA + 0.0025 dihomo-gamma-linolenate + 0.0019 DPA + 0.0011 eicosanoate + 0.0001 elaidate + 0.002 EPA + 0.0048 gamma-linolenate + 0.0001 henicosanoic acid + 0.0034 lauric acid + 0.0012 lignocerate + 0.071 linoleate + 0.0005 linolenate + 0.0056 margaric acid + 0.0005 mead acid + 0.0283 myristic acid + 0.0003 nervonic acid + 0.0001 nonadecylic acid + 0.3746 oleate + 0.0001 omega-3-arachidonic acid + 0.2949 palmitate + 0.0686 palmitolate + 0.003 pentadecylic acid + 0.0001 physeteric acid + 0.1031 stearate + 0.0001 stearidonic acid + 0.0002 tricosanoic acid + 0.0001 tridecylic acid + 0.0001 ximenic acid | extracellular | - | - | -
arm_HMR_0240: (arm) | (10Z)-heptadecenoic acid => pmet_HMR_0240 | extracellular | - | FABP3 or SLC27A1 or SLC27A3 or FABP5 or SLC27A4 | -
HMR_0240No1: (No1) | 4.6296e-05 prot_P05413 [extracellular] + pmet_HMR_0240 [extracellular] => (10Z)-heptadecenoic acid [cytosol] | several | - | FABP3 | -
HMR_0243: HMR 0243 | (10Z)-heptadecenoic acid [cytosol] + ATP [cytosol] + H2O [cytosol] => (10Z)-heptadecenoic acid [extracellular] + ADP [cytosol] + H+ [cytosol] + Pi [cytosol] | several | - | ABCA1 | -
HMR_0240No2: (No2) | 4.6296e-05 prot_Q6PCB7 [extracellular] + pmet_HMR_0240 [extracellular] => (10Z)-heptadecenoic acid [cytosol] | several | - | SLC27A1 | -
HMR_0240No3: (No3) | 4.6296e-05 prot_Q5K4L6 [extracellular] + pmet_HMR_0240 [extracellular] => (10Z)-heptadecenoic acid [cytosol] | several | - | SLC27A3 | -
HMR_0240No4: (No4) | 4.6296e-05 prot_Q01469 [extracellular] + pmet_HMR_0240 [extracellular] => (10Z)-heptadecenoic acid [cytosol] | several | - | FABP5 | -
HMR_0240No5: (No5) | 4.6296e-05 prot_Q6P1M0 [extracellular] + pmet_HMR_0240 [extracellular] => (10Z)-heptadecenoic acid [cytosol] | several | - | SLC27A4 | -
arm_HMR_0428: (arm) | (11Z,14Z)-eicosadienoic acid => pmet_HMR_0428 | extracellular | - | FABP3 or SLC27A1 or SLC27A3 or FABP5 or SLC27A4 | -
HMR_0428No1: (No1) | 4.6296e-05 prot_P05413 [extracellular] + pmet_HMR_0428 [extracellular] => (11Z,14Z)-eicosadienoic acid [cytosol] | several | - | FABP3 | -
HMR_0431: HMR 0431 | (11Z,14Z)-eicosadienoic acid [cytosol] + ATP [cytosol] + H2O [cytosol] => (11Z,14Z)-eicosadienoic acid [extracellular] + ADP [cytosol] + H+ [cytosol] + Pi [cytosol] | several | - | ABCA1 | -
HMR_0428No2: (No2) | 4.6296e-05 prot_Q6PCB7 [extracellular] + pmet_HMR_0428 [extracellular] => (11Z,14Z)-eicosadienoic acid [cytosol] | several | - | SLC27A1 | -
HMR_0428No3: (No3) | 4.6296e-05 prot_Q5K4L6 [extracellular] + pmet_HMR_0428 [extracellular] => (11Z,14Z)-eicosadienoic acid [cytosol] | several | - | SLC27A3 | -
HMR_0428No4: (No4) | 4.6296e-05 prot_Q01469 [extracellular] + pmet_HMR_0428 [extracellular] => (11Z,14Z)-eicosadienoic acid [cytosol] | several | - | FABP5 | -
HMR_0428No5: (No5) | 4.6296e-05 prot_Q6P1M0 [extracellular] + pmet_HMR_0428 [extracellular] => (11Z,14Z)-eicosadienoic acid [cytosol] | several | - | SLC27A4 | -
arm_HMR_0380: (arm) | (11Z,14Z,17Z)-eicosatrienoic acid => pmet_HMR_0380 | extracellular | - | FABP3 or SLC27A1 or SLC27A3 or FABP5 or SLC27A4 | -
HMR_0380No1: (No1) | 4.6296e-05 prot_P05413 [extracellular] + pmet_HMR_0380 [extracellular] => (11Z,14Z,17Z)-eicosatrienoic acid [cytosol] | several | - | FABP3 | -
HMR_0383: HMR 0383 | (11Z,14Z,17Z)-eicosatrienoic acid [cytosol] + ATP [cytosol] + H2O [cytosol] => (11Z,14Z,17Z)-eicosatrienoic acid [extracellular] + ADP [cytosol] + H+ [cytosol] + Pi [cytosol] | several | - | ABCA1 | -
HMR_0380No2: (No2) | 4.6296e-05 prot_Q6PCB7 [extracellular] + pmet_HMR_0380 [extracellular] => (11Z,14Z,17Z)-eicosatrienoic acid [cytosol] | several | - | SLC27A1 | -
HMR_0380No3: (No3) | 4.6296e-05 prot_Q5K4L6 [extracellular] + pmet_HMR_0380 [extracellular] => (11Z,14Z,17Z)-eicosatrienoic acid [cytosol] | several | - | SLC27A3 | -
HMR_0380No4: (No4) | 4.6296e-05 prot_Q01469 [extracellular] + pmet_HMR_0380 [extracellular] => (11Z,14Z,17Z)-eicosatrienoic acid [cytosol] | several | - | FABP5 | -
HMR_0380No5: (No5) | 4.6296e-05 prot_Q6P1M0 [extracellular] + pmet_HMR_0380 [extracellular] => (11Z,14Z,17Z)-eicosatrienoic acid [cytosol] | several | - | SLC27A4 | -
arm_HMR_0288: (arm) | (13Z)-eicosenoic acid => pmet_HMR_0288 | extracellular | - | FABP3 or SLC27A1 or SLC27A3 or FABP5 or SLC27A4 | -
HMR_0288No1: (No1) | 4.6296e-05 prot_P05413 [extracellular] + pmet_HMR_0288 [extracellular] => (13Z)-eicosenoic acid [cytosol] | several | - | FABP3 | -
HMR_0291: HMR 0291 | (13Z)-eicosenoic acid [cytosol] + ATP [cytosol] + H2O [cytosol] => (13Z)-eicosenoic acid [extracellular] + ADP [cytosol] + H+ [cytosol] + Pi [cytosol] | several | - | ABCA1 | -
HMR_0288No2: (No2) | 4.6296e-05 prot_Q6PCB7 [extracellular] + pmet_HMR_0288 [extracellular] => (13Z)-eicosenoic acid [cytosol] | several | - | SLC27A1 | -
HMR_0288No3: (No3) | 4.6296e-05 prot_Q5K4L6 [extracellular] + pmet_HMR_0288 [extracellular] => (13Z)-eicosenoic acid [cytosol] | several | - | SLC27A3 | -
HMR_0288No4: (No4) | 4.6296e-05 prot_Q01469 [extracellular] + pmet_HMR_0288 [extracellular] => (13Z)-eicosenoic acid [cytosol] | several | - | FABP5 | -
HMR_0288No5: (No5) | 4.6296e-05 prot_Q6P1M0 [extracellular] + pmet_HMR_0288 [extracellular] => (13Z)-eicosenoic acid [cytosol] | several | - | SLC27A4 | -
arm_HMR_0254: (arm) | (13Z)-octadecenoic acid => pmet_HMR_0254 | extracellular | - | FABP3 or SLC27A1 or SLC27A3 or FABP5 or SLC27A4 | -
HMR_0254No1: (No1) | 4.6296e-05 prot_P05413 [extracellular] + pmet_HMR_0254 [extracellular] => (13Z)-octadecenoic acid [cytosol] | several | - | FABP3 | -
HMR_0257: HMR 0257 | (13Z)-octadecenoic acid [cytosol] + ATP [cytosol] + H2O [cytosol] => (13Z)-octadecenoic acid [extracellular] + ADP [cytosol] + H+ [cytosol] + Pi [cytosol] | several | - | ABCA1 | -
HMR_0254No2: (No2) | 4.6296e-05 prot_Q6PCB7 [extracellular] + pmet_HMR_0254 [extracellular] => (13Z)-octadecenoic acid [cytosol] | several | - | SLC27A1 | -
HMR_0254No3: (No3) | 4.6296e-05 prot_Q5K4L6 [extracellular] + pmet_HMR_0254 [extracellular] => (13Z)-octadecenoic acid [cytosol] | several | - | SLC27A3 | -
HMR_0254No4: (No4) | 4.6296e-05 prot_Q01469 [extracellular] + pmet_HMR_0254 [extracellular] => (13Z)-octadecenoic acid [cytosol] | several | - | FABP5 | -
HMR_0254No5: (No5) | 4.6296e-05 prot_Q6P1M0 [extracellular] + pmet_HMR_0254 [extracellular] => (13Z)-octadecenoic acid [cytosol] | several | - | SLC27A4 | -
arm_HMR_0432: (arm) | (13Z,16Z)-docosadienoic acid => pmet_HMR_0432 | extracellular | - | FABP3 or SLC27A1 or SLC27A3 or FABP5 or SLC27A4 | -
HMR_0432No1: (No1) | 4.6296e-05 prot_P05413 [extracellular] + pmet_HMR_0432 [extracellular] => (13Z,16Z)-docosadienoic acid [cytosol] | several | - | FABP3 | -
HMR_0435: HMR 0435 | (13Z,16Z)-docosadienoic acid [cytosol] + ATP [cytosol] + H2O [cytosol] => (13Z,16Z)-docosadienoic acid [extracellular] + ADP [cytosol] + H+ [cytosol] + Pi [cytosol] | several | - | ABCA1 | -
HMR_0432No2: (No2) | 4.6296e-05 prot_Q6PCB7 [extracellular] + pmet_HMR_0432 [extracellular] => (13Z,16Z)-docosadienoic acid [cytosol] | several | - | SLC27A1 | -
HMR_0432No3: (No3) | 4.6296e-05 prot_Q5K4L6 [extracellular] + pmet_HMR_0432 [extracellular] => (13Z,16Z)-docosadienoic acid [cytosol] | several | - | SLC27A3 | -
HMR_0432No4: (No4) | 4.6296e-05 prot_Q01469 [extracellular] + pmet_HMR_0432 [extracellular] => (13Z,16Z)-docosadienoic acid [cytosol] | several | - | FABP5 | -
HMR_0432No5: (No5) | 4.6296e-05 prot_Q6P1M0 [extracellular] + pmet_HMR_0432 [extracellular] => (13Z,16Z)-docosadienoic acid [cytosol] | several | - | SLC27A4 | -
arm_HMR_0424: (arm) | (4Z,7Z,10Z,13Z,16Z)-DPA => pmet_HMR_0424 | extracellular | - | FABP3 or SLC27A1 or SLC27A3 or FABP5 or SLC27A4 | -
HMR_0424No1: (No1) | 4.6296e-05 prot_P05413 [extracellular] + pmet_HMR_0424 [extracellular] => (4Z,7Z,10Z,13Z,16Z)-DPA [cytosol] | several | - | FABP3 | -
HMR_0427: HMR 0427 | (4Z,7Z,10Z,13Z,16Z)-DPA [cytosol] + ATP [cytosol] + H2O [cytosol] => (4Z,7Z,10Z,13Z,16Z)-DPA [extracellular] + ADP [cytosol] + H+ [cytosol] + Pi [cytosol] | several | - | ABCA1 | -
HMR_0424No2: (No2) | 4.6296e-05 prot_Q6PCB7 [extracellular] + pmet_HMR_0424 [extracellular] => (4Z,7Z,10Z,13Z,16Z)-DPA [cytosol] | several | - | SLC27A1 | -
HMR_0424No3: (No3) | 4.6296e-05 prot_Q5K4L6 [extracellular] + pmet_HMR_0424 [extracellular] => (4Z,7Z,10Z,13Z,16Z)-DPA [cytosol] | several | - | SLC27A3 | -
HMR_0424No4: (No4) | 4.6296e-05 prot_Q01469 [extracellular] + pmet_HMR_0424 [extracellular] => (4Z,7Z,10Z,13Z,16Z)-DPA [cytosol] | several | - | FABP5 | -
HMR_0424No5: (No5) | 4.6296e-05 prot_Q6P1M0 [extracellular] + pmet_HMR_0424 [extracellular] => (4Z,7Z,10Z,13Z,16Z)-DPA [cytosol] | several | - | SLC27A4 | -
arm_HMR_0274: (arm) | (6Z,9Z)-octadecadienoic acid => pmet_HMR_0274 | extracellular | - | FABP3 or SLC27A1 or SLC27A3 or FABP5 or SLC27A4 | -
HMR_0274No1: (No1) | 4.6296e-05 prot_P05413 [extracellular] + pmet_HMR_0274 [extracellular] => (6Z,9Z)-octadecadienoic acid [cytosol] | several | - | FABP3 | -
HMR_0277: HMR 0277 | (6Z,9Z)-octadecadienoic acid [cytosol] + ATP [cytosol] + H2O [cytosol] => (6Z,9Z)-octadecadienoic acid [extracellular] + ADP [cytosol] + H+ [cytosol] + Pi [cytosol] | several | - | ABCA1 | -
HMR_0274No2: (No2) | 4.6296e-05 prot_Q6PCB7 [extracellular] + pmet_HMR_0274 [extracellular] => (6Z,9Z)-octadecadienoic acid [cytosol] | several | - | SLC27A1 | -
HMR_0274No3: (No3) | 4.6296e-05 prot_Q5K4L6 [extracellular] + pmet_HMR_0274 [extracellular] => (6Z,9Z)-octadecadienoic acid [cytosol] | several | - | SLC27A3 | -
HMR_0274No4: (No4) | 4.6296e-05 prot_Q01469 [extracellular] + pmet_HMR_0274 [extracellular] => (6Z,9Z)-octadecadienoic acid [cytosol] | several | - | FABP5 | -
HMR_0274No5: (No5) | 4.6296e-05 prot_Q6P1M0 [extracellular] + pmet_HMR_0274 [extracellular] => (6Z,9Z)-octadecadienoic acid [cytosol] | several | - | SLC27A4 | -
arm_HMR_0420: (arm) | (6Z,9Z,12Z,15Z,18Z)-TPA => pmet_HMR_0420 | extracellular | - | FABP3 or SLC27A1 or SLC27A3 or FABP5 or SLC27A4 | -
HMR_0420No1: (No1) | 4.6296e-05 prot_P05413 [extracellular] + pmet_HMR_0420 [extracellular] => (6Z,9Z,12Z,15Z,18Z)-TPA [cytosol] | several | - | FABP3 | -
HMR_0423: HMR 0423 | (6Z,9Z,12Z,15Z,18Z)-TPA [cytosol] + ATP [cytosol] + H2O [cytosol] => (6Z,9Z,12Z,15Z,18Z)-TPA [extracellular] + ADP [cytosol] + H+ [cytosol] + Pi [cytosol] | several | - | ABCA1 | -
HMR_0420No2: (No2) | 4.6296e-05 prot_Q6PCB7 [extracellular] + pmet_HMR_0420 [extracellular] => (6Z,9Z,12Z,15Z,18Z)-TPA [cytosol] | several | - | SLC27A1 | -
HMR_0420No3: (No3) | 4.6296e-05 prot_Q5K4L6 [extracellular] + pmet_HMR_0420 [extracellular] => (6Z,9Z,12Z,15Z,18Z)-TPA [cytosol] | several | - | SLC27A3 | -
HMR_0420No4: (No4) | 4.6296e-05 prot_Q01469 [extracellular] + pmet_HMR_0420 [extracellular] => (6Z,9Z,12Z,15Z,18Z)-TPA [cytosol] | several | - | FABP5 | -
HMR_0420No5: (No5) | 4.6296e-05 prot_Q6P1M0 [extracellular] + pmet_HMR_0420 [extracellular] => (6Z,9Z,12Z,15Z,18Z)-TPA [cytosol] | several | - | SLC27A4 | -
arm_HMR_0372: (arm) | (6Z,9Z,12Z,15Z,18Z,21Z)-THA => pmet_HMR_0372 | extracellular | - | FABP3 or SLC27A1 or SLC27A3 or FABP5 or SLC27A4 | -
HMR_0372No1: (No1) | 4.6296e-05 prot_P05413 [extracellular] + pmet_HMR_0372 [extracellular] => (6Z,9Z,12Z,15Z,18Z,21Z)-THA [cytosol] | several | - | FABP3 | -
HMR_0375: HMR 0375 | (6Z,9Z,12Z,15Z,18Z,21Z)-THA [cytosol] + ATP [cytosol] + H2O [cytosol] => (6Z,9Z,12Z,15Z,18Z,21Z)-THA [extracellular] + ADP [cytosol] + H+ [cytosol] + Pi [cytosol] | several | - | ABCA1 | -
HMR_0372No2: (No2) | 4.6296e-05 prot_Q6PCB7 [extracellular] + pmet_HMR_0372 [extracellular] => (6Z,9Z,12Z,15Z,18Z,21Z)-THA [cytosol] | several | - | SLC27A1 | -
HMR_0372No3: (No3) | 4.6296e-05 prot_Q5K4L6 [extracellular] + pmet_HMR_0372 [extracellular] => (6Z,9Z,12Z,15Z,18Z,21Z)-THA [cytosol] | several | - | SLC27A3 | -
HMR_0372No4: (No4) | 4.6296e-05 prot_Q01469 [extracellular] + pmet_HMR_0372 [extracellular] => (6Z,9Z,12Z,15Z,18Z,21Z)-THA [cytosol] | several | - | FABP5 | -
HMR_0372No5: (No5) | 4.6296e-05 prot_Q6P1M0 [extracellular] + pmet_HMR_0372 [extracellular] => (6Z,9Z,12Z,15Z,18Z,21Z)-THA [cytosol] | several | - | SLC27A4 | -
arm_HMR_0270: (arm) | (7Z)-octadecenoic acid => pmet_HMR_0270 | extracellular | - | FABP3 or SLC27A1 or SLC27A3 or FABP5 or SLC27A4 | -
HMR_0270No1: (No1) | 4.6296e-05 prot_P05413 [extracellular] + pmet_HMR_0270 [extracellular] => (7Z)-octadecenoic acid [cytosol] | several | - | FABP3 | -
HMR_0273: HMR 0273 | (7Z)-octadecenoic acid [cytosol] + ATP [cytosol] + H2O [cytosol] => (7Z)-octadecenoic acid [extracellular] + ADP [cytosol] + H+ [cytosol] + Pi [cytosol] | several | - | ABCA1 | -
HMR_0270No2: (No2) | 4.6296e-05 prot_Q6PCB7 [extracellular] + pmet_HMR_0270 [extracellular] => (7Z)-octadecenoic acid [cytosol] | several | - | SLC27A1 | -
HMR_0270No3: (No3) | 4.6296e-05 prot_Q5K4L6 [extracellular] + pmet_HMR_0270 [extracellular] => (7Z)-octadecenoic acid [cytosol] | several | - | SLC27A3 | -
HMR_0270No4: (No4) | 4.6296e-05 prot_Q01469 [extracellular] + pmet_HMR_0270 [extracellular] => (7Z)-octadecenoic acid [cytosol] | several | - | FABP5 | -
HMR_0270No5: (No5) | 4.6296e-05 prot_Q6P1M0 [extracellular] + pmet_HMR_0270 [extracellular] => (7Z)-octadecenoic acid [cytosol] | several | - | SLC27A4 | -
arm_HMR_0203: (arm) | (7Z)-tetradecenoic acid => pmet_HMR_0203 | extracellular | - | FABP3 or SLC27A1 or SLC27A3 or FABP5 or SLC27A4 | -
HMR_0203No1: (No1) | 4.6296e-05 prot_P05413 [extracellular] + pmet_HMR_0203 [extracellular] => (7Z)-tetradecenoic acid [cytosol] | several | - | FABP3 | -
HMR_0207: HMR 0207 | (7Z)-tetradecenoic acid [cytosol] + ATP [cytosol] + H2O [cytosol] => (7Z)-tetradecenoic acid [extracellular] + ADP [cytosol] + H+ [cytosol] + Pi [cytosol] | several | - | ABCA1 | -
HMR_0203No2: (No2) | 4.6296e-05 prot_Q6PCB7 [extracellular] + pmet_HMR_0203 [extracellular] => (7Z)-tetradecenoic acid [cytosol] | several | - | SLC27A1 | -
HMR_0203No3: (No3) | 4.6296e-05 prot_Q5K4L6 [extracellular] + pmet_HMR_0203 [extracellular] => (7Z)-tetradecenoic acid [cytosol] | several | - | SLC27A3 | -
HMR_0203No4: (No4) | 4.6296e-05 prot_Q01469 [extracellular] + pmet_HMR_0203 [extracellular] => (7Z)-tetradecenoic acid [cytosol] | several | - | FABP5 | -
HMR_0203No5: (No5) | 4.6296e-05 prot_Q6P1M0 [extracellular] + pmet_HMR_0203 [extracellular] => (7Z)-tetradecenoic acid [cytosol] | several | - | SLC27A4 | -
arm_HMR_0199: (arm) | (9E)-tetradecenoic acid => pmet_HMR_0199 | extracellular | - | FABP3 or SLC27A1 or SLC27A3 or FABP5 or SLC27A4 | -
HMR_0199No1: (No1) | 4.6296e-05 prot_P05413 [extracellular] + pmet_HMR_0199 [extracellular] => (9E)-tetradecenoic acid [cytosol] | several | - | FABP3 | -
HMR_0202 | (9E)-tetradecenoic acid [cytosol] + ATP [cytosol] + H2O [cytosol] => (9E)-tetradecenoic acid [extracellular] + ADP [cytosol] + H+ [cytosol] + Pi [cytosol] | several | - | ABCA1 | -
HMR_0199No2: (No2) | 4.6296e-05 prot_Q6PCB7 [extracellular] + pmet_HMR_0199 [extracellular] => (9E)-tetradecenoic acid [cytosol] | several | - | SLC27A1 | -
HMR_0199No3: (No3) | 4.6296e-05 prot_Q5K4L6 [extracellular] + pmet_HMR_0199 [extracellular] => (9E)-tetradecenoic acid [cytosol] | several | - | SLC27A3 | -
HMR_0199No4: (No4) | 4.6296e-05 prot_Q01469 [extracellular] + pmet_HMR_0199 [extracellular] => (9E)-tetradecenoic acid [cytosol] | several | - | FABP5 | -
HMR_0199No5: (No5) | 4.6296e-05 prot_Q6P1M0 [extracellular] + pmet_HMR_0199 [extracellular] => (9E)-tetradecenoic acid [cytosol] | several | - | SLC27A4 | -
arm_HMR_0416: (arm) | (9Z,12Z,15Z,18Z)-TTA => pmet_HMR_0416 | extracellular | - | FABP3 or SLC27A1 or SLC27A3 or FABP5 or SLC27A4 | -
HMR_0416No1: (No1) | 4.6296e-05 prot_P05413 [extracellular] + pmet_HMR_0416 [extracellular] => (9Z,12Z,15Z,18Z)-TTA [cytosol] | several | - | FABP3 | -
HMR_0419: HMR 0419 | (9Z,12Z,15Z,18Z)-TTA [cytosol] + ATP [cytosol] + H2O [cytosol] => (9Z,12Z,15Z,18Z)-TTA [extracellular] + ADP [cytosol] + H+ [cytosol] + Pi [cytosol] | several | - | ABCA1 | -
HMR_0416No2: (No2) | 4.6296e-05 prot_Q6PCB7 [extracellular] + pmet_HMR_0416 [extracellular] => (9Z,12Z,15Z,18Z)-TTA [cytosol] | several | - | SLC27A1 | -
HMR_0416No3: (No3) | 4.6296e-05 prot_Q5K4L6 [extracellular] + pmet_HMR_0416 [extracellular] => (9Z,12Z,15Z,18Z)-TTA [cytosol] | several | - | SLC27A3 | -
HMR_0416No4: (No4) | 4.6296e-05 prot_Q01469 [extracellular] + pmet_HMR_0416 [extracellular] => (9Z,12Z,15Z,18Z)-TTA [cytosol] | several | - | FABP5 | -
HMR_0416No5: (No5) | 4.6296e-05 prot_Q6P1M0 [extracellular] + pmet_HMR_0416 [extracellular] => (9Z,12Z,15Z,18Z)-TTA [cytosol] | several | - | SLC27A4 | -
arm_HMR_0368: (arm) | (9Z,12Z,15Z,18Z,21Z)-TPA => pmet_HMR_0368 | extracellular | - | FABP3 or SLC27A1 or SLC27A3 or FABP5 or SLC27A4 | -
HMR_0368No1: (No1) | 4.6296e-05 prot_P05413 [extracellular] + pmet_HMR_0368 [extracellular] => (9Z,12Z,15Z,18Z,21Z)-TPA [cytosol] | several | - | FABP3 | -
HMR_0371: HMR 0371 | (9Z,12Z,15Z,18Z,21Z)-TPA [cytosol] + ATP [cytosol] + H2O [cytosol] => (9Z,12Z,15Z,18Z,21Z)-TPA [extracellular] + ADP [cytosol] + H+ [cytosol] + Pi [cytosol] | several | - | ABCA1 | -
HMR_0368No2: (No2) | 4.6296e-05 prot_Q6PCB7 [extracellular] + pmet_HMR_0368 [extracellular] => (9Z,12Z,15Z,18Z,21Z)-TPA [cytosol] | several | - | SLC27A1 | -
HMR_0368No3: (No3) | 4.6296e-05 prot_Q5K4L6 [extracellular] + pmet_HMR_0368 [extracellular] => (9Z,12Z,15Z,18Z,21Z)-TPA [cytosol] | several | - | SLC27A3 | -
HMR_0368No4: (No4) | 4.6296e-05 prot_Q01469 [extracellular] + pmet_HMR_0368 [extracellular] => (9Z,12Z,15Z,18Z,21Z)-TPA [cytosol] | several | - | FABP5 | -
HMR_0368No5: (No5) | 4.6296e-05 prot_Q6P1M0 [extracellular] + pmet_HMR_0368 [extracellular] => (9Z,12Z,15Z,18Z,21Z)-TPA [cytosol] | several | - | SLC27A4 | -
arm_HMR_0388: (arm) | 10,13,16,19-docosatetraenoic acid => pmet_HMR_0388 | extracellular | - | FABP3 or SLC27A1 or SLC27A3 or FABP5 or SLC27A4 | -
HMR_0388No1: (No1) | 4.6296e-05 prot_P05413 [extracellular] + pmet_HMR_0388 [extracellular] => 10,13,16,19-docosatetraenoic acid [cytosol] | several | - | FABP3 | -
HMR_0391: HMR 0391 | 10,13,16,19-docosatetraenoic acid [cytosol] + ATP [cytosol] + H2O [cytosol] => 10,13,16,19-docosatetraenoic acid [extracellular] + ADP [cytosol] + H+ [cytosol] + Pi [cytosol] | several | - | ABCA1 | -
HMR_0388No2: (No2) | 4.6296e-05 prot_Q6PCB7 [extracellular] + pmet_HMR_0388 [extracellular] => 10,13,16,19-docosatetraenoic acid [cytosol] | several | - | SLC27A1 | -
HMR_0388No3: (No3) | 4.6296e-05 prot_Q5K4L6 [extracellular] + pmet_HMR_0388 [extracellular] => 10,13,16,19-docosatetraenoic acid [cytosol] | several | - | SLC27A3 | -
HMR_0388No4: (No4) | 4.6296e-05 prot_Q01469 [extracellular] + pmet_HMR_0388 [extracellular] => 10,13,16,19-docosatetraenoic acid [cytosol] | several | - | FABP5 | -
HMR_0388No5: (No5) | 4.6296e-05 prot_Q6P1M0 [extracellular] + pmet_HMR_0388 [extracellular] => 10,13,16,19-docosatetraenoic acid [cytosol] | several | - | SLC27A4 | -
arm_HMR_0436: (arm) | 10,13,16-docosatriynoic acid => pmet_HMR_0436 | extracellular | - | FABP3 or SLC27A1 or SLC27A3 or FABP5 or SLC27A4 | -
HMR_0436No1: (No1) | 4.6296e-05 prot_P05413 [extracellular] + pmet_HMR_0436 [extracellular] => 10,13,16-docosatriynoic acid [cytosol] | several | - | FABP3 | -
HMR_0439: HMR 0439 | 10,13,16-docosatriynoic acid [cytosol] + ATP [cytosol] + H2O [cytosol] => 10,13,16-docosatriynoic acid [extracellular] + ADP [cytosol] + H+ [cytosol] + Pi [cytosol] | several | - | ABCA1 | -
HMR_0436No2: (No2) | 4.6296e-05 prot_Q6PCB7 [extracellular] + pmet_HMR_0436 [extracellular] => 10,13,16-docosatriynoic acid [cytosol] | several | - | SLC27A1 | -
HMR_0436No3: (No3) | 4.6296e-05 prot_Q5K4L6 [extracellular] + pmet_HMR_0436 [extracellular] => 10,13,16-docosatriynoic acid [cytosol] | several | - | SLC27A3 | -
HMR_0436No4: (No4) | 4.6296e-05 prot_Q01469 [extracellular] + pmet_HMR_0436 [extracellular] => 10,13,16-docosatriynoic acid [cytosol] | several | - | FABP5 | -
HMR_0436No5: (No5) | 4.6296e-05 prot_Q6P1M0 [extracellular] + pmet_HMR_0436 [extracellular] => 10,13,16-docosatriynoic acid [cytosol] | several | - | SLC27A4 | -
arm_HMR_0392: (arm) | 12,15,18,21-tetracosatetraenoic acid => pmet_HMR_0392 | extracellular | - | FABP3 or SLC27A1 or SLC27A3 or FABP5 or SLC27A4 | -
HMR_0392No1: (No1) | 4.6296e-05 prot_P05413 [extracellular] + pmet_HMR_0392 [extracellular] => 12,15,18,21-tetracosatetraenoic acid [cytosol] | several | - | FABP3 | -
HMR_0395: HMR 0395 | 12,15,18,21-tetracosatetraenoic acid [cytosol] + ATP [cytosol] + H2O [cytosol] => 12,15,18,21-tetracosatetraenoic acid [extracellular] + ADP [cytosol] + H+ [cytosol] + Pi [cytosol] | several | - | ABCA1 | -
HMR_0392No2: (No2) | 4.6296e-05 prot_Q6PCB7 [extracellular] + pmet_HMR_0392 [extracellular] => 12,15,18,21-tetracosatetraenoic acid [cytosol] | several | - | SLC27A1 | -
HMR_0392No3: (No3) | 4.6296e-05 prot_Q5K4L6 [extracellular] + pmet_HMR_0392 [extracellular] => 12,15,18,21-tetracosatetraenoic acid [cytosol] | several | - | SLC27A3 | -
HMR_0392No4: (No4) | 4.6296e-05 prot_Q01469 [extracellular] + pmet_HMR_0392 [extracellular] => 12,15,18,21-tetracosatetraenoic acid [cytosol] | several | - | FABP5 | -
HMR_0392No5: (No5) | 4.6296e-05 prot_Q6P1M0 [extracellular] + pmet_HMR_0392 [extracellular] => 12,15,18,21-tetracosatetraenoic acid [cytosol] | several | - | SLC27A4 | -
arm_HMR_0384: (arm) | 13,16,19-docosatrienoic acid => pmet_HMR_0384 | extracellular | - | FABP3 or SLC27A1 or SLC27A3 or FABP5 or SLC27A4 | -
HMR_0384No1: (No1) | 4.6296e-05 prot_P05413 [extracellular] + pmet_HMR_0384 [extracellular] => 13,16,19-docosatrienoic acid [cytosol] | several | - | FABP3 | -
HMR_0387: HMR 0387 | 13,16,19-docosatrienoic acid [cytosol] + ATP [cytosol] + H2O [cytosol] => 13,16,19-docosatrienoic acid [extracellular] + ADP [cytosol] + H+ [cytosol] + Pi [cytosol] | several | - | ABCA1 | -
HMR_0384No2: (No2) | 4.6296e-05 prot_Q6PCB7 [extracellular] + pmet_HMR_0384 [extracellular] => 13,16,19-docosatrienoic acid [cytosol] | several | - | SLC27A1 | -
HMR_0384No3: (No3) | 4.6296e-05 prot_Q5K4L6 [extracellular] + pmet_HMR_0384 [extracellular] => 13,16,19-docosatrienoic acid [cytosol] | several | - | SLC27A3 | -
HMR_0384No4: (No4) | 4.6296e-05 prot_Q01469 [extracellular] + pmet_HMR_0384 [extracellular] => 13,16,19-docosatrienoic acid [cytosol] | several | - | FABP5 | -
HMR_0384No5: (No5) | 4.6296e-05 prot_Q6P1M0 [extracellular] + pmet_HMR_0384 [extracellular] => 13,16,19-docosatrienoic acid [cytosol] | several | - | SLC27A4 | -
arm_HMR_0232: (arm) | 7-palmitoleic acid => pmet_HMR_0232 | extracellular | - | FABP3 or SLC27A1 or SLC27A3 or FABP5 or SLC27A4 | -
HMR_0232No1: (No1) | 4.6296e-05 prot_P05413 [extracellular] + pmet_HMR_0232 [extracellular] => 7-palmitoleic acid [cytosol] | several | - | FABP3 | -
HMR_0235: HMR 0235 | 7-palmitoleic acid [cytosol] + ATP [cytosol] + H2O [cytosol] => 7-palmitoleic acid [extracellular] + ADP [cytosol] + H+ [cytosol] + Pi [cytosol] | several | - | ABCA1 | -
HMR_0232No2: (No2) | 4.6296e-05 prot_Q6PCB7 [extracellular] + pmet_HMR_0232 [extracellular] => 7-palmitoleic acid [cytosol] | several | - | SLC27A1 | -
HMR_0232No3: (No3) | 4.6296e-05 prot_Q5K4L6 [extracellular] + pmet_HMR_0232 [extracellular] => 7-palmitoleic acid [cytosol] | several | - | SLC27A3 | -
HMR_0232No4: (No4) | 4.6296e-05 prot_Q01469 [extracellular] + pmet_HMR_0232 [extracellular] => 7-palmitoleic acid [cytosol] | several | - | FABP5 | -
HMR_0232No5: (No5) | 4.6296e-05 prot_Q6P1M0 [extracellular] + pmet_HMR_0232 [extracellular] => 7-palmitoleic acid [cytosol] | several | - | SLC27A4 | -
arm_HMR_0300: (arm) | 8,11-eicosadienoic acid => pmet_HMR_0300 | extracellular | - | FABP3 or SLC27A1 or SLC27A3 or FABP5 or SLC27A4 | -
HMR_0300No1: (No1) | 4.6296e-05 prot_P05413 [extracellular] + pmet_HMR_0300 [extracellular] => 8,11-eicosadienoic acid [cytosol] | several | - | FABP3 | -
HMR_0303: HMR 0303 | 8,11-eicosadienoic acid [cytosol] + ATP [cytosol] + H2O [cytosol] => 8,11-eicosadienoic acid [extracellular] + ADP [cytosol] + H+ [cytosol] + Pi [cytosol] | several | - | ABCA1 | -
HMR_0300No2: (No2) | 4.6296e-05 prot_Q6PCB7 [extracellular] + pmet_HMR_0300 [extracellular] => 8,11-eicosadienoic acid [cytosol] | several | - | SLC27A1 | -
HMR_0300No3: (No3) | 4.6296e-05 prot_Q5K4L6 [extracellular] + pmet_HMR_0300 [extracellular] => 8,11-eicosadienoic acid [cytosol] | several | - | SLC27A3 | -
HMR_0300No4: (No4) | 4.6296e-05 prot_Q01469 [extracellular] + pmet_HMR_0300 [extracellular] => 8,11-eicosadienoic acid [cytosol] | several | - | FABP5 | -
HMR_0300No5: (No5) | 4.6296e-05 prot_Q6P1M0 [extracellular] + pmet_HMR_0300 [extracellular] => 8,11-eicosadienoic acid [cytosol] | several | - | SLC27A4 | -
arm_HMR_0296: (arm) | 9-eicosenoic acid => pmet_HMR_0296 | extracellular | - | FABP3 or SLC27A1 or SLC27A3 or FABP5 or SLC27A4 | -
HMR_0296No1: (No1) | 4.6296e-05 prot_P05413 [extracellular] + pmet_HMR_0296 [extracellular] => 9-eicosenoic acid [cytosol] | several | - | FABP3 | -
HMR_0299: HMR 0299 | 9-eicosenoic acid [cytosol] + ATP [cytosol] + H2O [cytosol] => 9-eicosenoic acid [extracellular] + ADP [cytosol] + H+ [cytosol] + Pi [cytosol] | several | - | ABCA1 | -
HMR_0296No2: (No2) | 4.6296e-05 prot_Q6PCB7 [extracellular] + pmet_HMR_0296 [extracellular] => 9-eicosenoic acid [cytosol] | several | - | SLC27A1 | -
HMR_0296No3: (No3) | 4.6296e-05 prot_Q5K4L6 [extracellular] + pmet_HMR_0296 [extracellular] => 9-eicosenoic acid [cytosol] | several | - | SLC27A3 | -
HMR_0296No4: (No4) | 4.6296e-05 prot_Q01469 [extracellular] + pmet_HMR_0296 [extracellular] => 9-eicosenoic acid [cytosol] | several | - | FABP5 | -
HMR_0296No5: (No5) | 4.6296e-05 prot_Q6P1M0 [extracellular] + pmet_HMR_0296 [extracellular] => 9-eicosenoic acid [cytosol] | several | - | SLC27A4 | -
arm_HMR_0244: (arm) | 9-heptadecylenic acid => pmet_HMR_0244 | extracellular | - | FABP3 or SLC27A1 or SLC27A3 or FABP5 or SLC27A4 | -
HMR_0244No1: (No1) | 4.6296e-05 prot_P05413 [extracellular] + pmet_HMR_0244 [extracellular] => 9-heptadecylenic acid [cytosol] | several | - | FABP3 | -
HMR_0247: HMR 0247 | 9-heptadecylenic acid [cytosol] + ATP [cytosol] + H2O [cytosol] => 9-heptadecylenic acid [extracellular] + ADP [cytosol] + H+ [cytosol] + Pi [cytosol] | several | - | ABCA1 | -
HMR_0244No2: (No2) | 4.6296e-05 prot_Q6PCB7 [extracellular] + pmet_HMR_0244 [extracellular] => 9-heptadecylenic acid [cytosol] | several | - | SLC27A1 | -
HMR_0244No3: (No3) | 4.6296e-05 prot_Q5K4L6 [extracellular] + pmet_HMR_0244 [extracellular] => 9-heptadecylenic acid [cytosol] | several | - | SLC27A3 | -
HMR_0244No4: (No4) | 4.6296e-05 prot_Q01469 [extracellular] + pmet_HMR_0244 [extracellular] => 9-heptadecylenic acid [cytosol] | several | - | FABP5 | -
HMR_0244No5: (No5) | 4.6296e-05 prot_Q6P1M0 [extracellular] + pmet_HMR_0244 [extracellular] => 9-heptadecylenic acid [cytosol] | several | - | SLC27A4 | -
arm_HMR_0412: (arm) | adrenic acid => pmet_HMR_0412 | extracellular | - | FABP3 or SLC27A1 or SLC27A3 or FABP5 or SLC27A4 | -
HMR_0412No1: (No1) | 4.6296e-05 prot_P05413 [extracellular] + pmet_HMR_0412 [extracellular] => adrenic acid [cytosol] | several | - | FABP3 | -
HMR_0415: HMR 0415 | adrenic acid [cytosol] + ATP [cytosol] + H2O [cytosol] => ADP [cytosol] + adrenic acid [extracellular] + H+ [cytosol] + Pi [cytosol] | several | - | ABCA1 | -
arm_HMR_8944: (arm) | adrenic acid + Na+ => pmet_HMR_8944 | extracellular | - | SLC27A1 or SLC27A3 or SLC27A4 | -
HMR_8944No1: (No1) | 4.6296e-05 prot_Q6PCB7 [extracellular] + pmet_HMR_8944 [extracellular] => adrenic acid [cytosol] + Na+ [cytosol] | several | - | SLC27A1 | -
HMR_8944No2: (No2) | 4.6296e-05 prot_Q5K4L6 [extracellular] + pmet_HMR_8944 [extracellular] => adrenic acid [cytosol] + Na+ [cytosol] | several | - | SLC27A3 | -
HMR_8944No3: (No3) | 4.6296e-05 prot_Q6P1M0 [extracellular] + pmet_HMR_8944 [extracellular] => adrenic acid [cytosol] + Na+ [cytosol] | several | - | SLC27A4 | -
HMR_0412No2: (No2) | 4.6296e-05 prot_Q6PCB7 [extracellular] + pmet_HMR_0412 [extracellular] => adrenic acid [cytosol] | several | - | SLC27A1 | -
HMR_0412No3: (No3) | 4.6296e-05 prot_Q5K4L6 [extracellular] + pmet_HMR_0412 [extracellular] => adrenic acid [cytosol] | several | - | SLC27A3 | -
HMR_0412No4: (No4) | 4.6296e-05 prot_Q01469 [extracellular] + pmet_HMR_0412 [extracellular] => adrenic acid [cytosol] | several | - | FABP5 | -
HMR_0412No5: (No5) | 4.6296e-05 prot_Q6P1M0 [extracellular] + pmet_HMR_0412 [extracellular] => adrenic acid [cytosol] | several | - | SLC27A4 | -
arm_HMR_0408: (arm) | arachidonate => pmet_HMR_0408 | extracellular | - | FABP3 or SLC27A1 or SLC27A3 or FABP5 or SLC27A4 | -
HMR_0408No1: (No1) | 4.6296e-05 prot_P05413 [extracellular] + pmet_HMR_0408 [extracellular] => arachidonate [cytosol] | several | - | FABP3 | -
HMR_0411 | arachidonate [cytosol] + ATP [cytosol] + H2O [cytosol] => ADP [cytosol] + arachidonate [extracellular] + H+ [cytosol] + Pi [cytosol] | several | - | ABCA1 | -
arm_HMR_8943: (arm) | arachidonate + Na+ => pmet_HMR_8943 | extracellular | - | SLC27A1 or SLC27A3 or SLC27A4 | -
HMR_8943No1: (No1) | 4.6296e-05 prot_Q6PCB7 [extracellular] + pmet_HMR_8943 [extracellular] => arachidonate [cytosol] + Na+ [cytosol] | several | - | SLC27A1 | -
r2497: ATP-Binding Cassette (ABC) Tcdb:3.A.1.203.3 | arachidonate [cytosol] + ATP [cytosol] + H2O [cytosol] => ADP [cytosol] + arachidonate [peroxisome] + H+ [cytosol] + Pi [cytosol] | several | - | ABCD1 | -
HMR_8943No2: (No2) | 4.6296e-05 prot_Q5K4L6 [extracellular] + pmet_HMR_8943 [extracellular] => arachidonate [cytosol] + Na+ [cytosol] | several | - | SLC27A3 | -
HMR_8943No3: (No3) | 4.6296e-05 prot_Q6P1M0 [extracellular] + pmet_HMR_8943 [extracellular] => arachidonate [cytosol] + Na+ [cytosol] | several | - | SLC27A4 | -
arm_ARACHDFATPtc: Arachidonate (N-C18:1) Transport by FATP (arm) | arachidonate [extracellular] + ATP [cytosol] + CoA [cytosol] => pmet_ARACHDFATPtc [extracellular] | several | - | SLC27A1 or SLC27A4 | -
ARACHDFATPtcNo1: Arachidonate (N-C18:1) Transport by FATP (No1) | 4.6296e-05 prot_Q6PCB7 [extracellular] + pmet_ARACHDFATPtc [extracellular] => AMP [cytosol] + arachidonyl-CoA [cytosol] + PPi [cytosol] | several | - | SLC27A1 | -
arm_HMR_3014: (arm) | arachidonyl-CoA + ATP + H2O => pmet_HMR_3014 | cytosol | - | IDH3G or ABCD1 or SLC6A8 or SSR4 or SRPK3 or BCAP31 or PLXNB3 or L1CAM | -
HMR_3014No1: (No1) | 1.7361 prot_P51553 [extracellular] + pmet_HMR_3014 [cytosol] => ADP [cytosol] + arachidonyl-CoA [peroxisome] + H+ [cytosol] + Pi [cytosol] | several | - | IDH3G | -
HMR_3014No2: (No2) | 1.7361 prot_P33897 [extracellular] + pmet_HMR_3014 [cytosol] => ADP [cytosol] + arachidonyl-CoA [peroxisome] + H+ [cytosol] + Pi [cytosol] | several | - | ABCD1 | -
HMR_3014No3: (No3) | 1.7361 prot_P48029 [extracellular] + pmet_HMR_3014 [cytosol] => ADP [cytosol] + arachidonyl-CoA [peroxisome] + H+ [cytosol] + Pi [cytosol] | several | - | SLC6A8 | -
HMR_3014No4: (No4) | 1.7361 prot_P51571 [extracellular] + pmet_HMR_3014 [cytosol] => ADP [cytosol] + arachidonyl-CoA [peroxisome] + H+ [cytosol] + Pi [cytosol] | several | - | SSR4 | -
HMR_3014No5: (No5) | 1.7361 prot_Q9UPE1 [extracellular] + pmet_HMR_3014 [cytosol] => ADP [cytosol] + arachidonyl-CoA [peroxisome] + H+ [cytosol] + Pi [cytosol] | several | - | SRPK3 | -
HMR_3014No6: (No6) | 1.7361 prot_P51572 [extracellular] + pmet_HMR_3014 [cytosol] => ADP [cytosol] + arachidonyl-CoA [peroxisome] + H+ [cytosol] + Pi [cytosol] | several | - | BCAP31 | -
HMR_3014No7: (No7) | 1.7361 prot_Q9ULL4 [extracellular] + pmet_HMR_3014 [cytosol] => ADP [cytosol] + arachidonyl-CoA [peroxisome] + H+ [cytosol] + Pi [cytosol] | several | - | PLXNB3 | -
HMR_3014No8: (No8) | 1.7361 prot_P32004 [extracellular] + pmet_HMR_3014 [cytosol] => ADP [cytosol] + arachidonyl-CoA [peroxisome] + H+ [cytosol] + Pi [cytosol] | several | - | L1CAM | -
ARACHDFATPtcNo2: Arachidonate (N-C18:1) Transport by FATP (No2) | 4.6296e-05 prot_Q6P1M0 [extracellular] + pmet_ARACHDFATPtc [extracellular] => AMP [cytosol] + arachidonyl-CoA [cytosol] + PPi [cytosol] | several | - | SLC27A4 | -
HMR_0408No2: (No2) | 4.6296e-05 prot_Q6PCB7 [extracellular] + pmet_HMR_0408 [extracellular] => arachidonate [cytosol] | several | - | SLC27A1 | -
HMR_0408No3: (No3) | 4.6296e-05 prot_Q5K4L6 [extracellular] + pmet_HMR_0408 [extracellular] => arachidonate [cytosol] | several | - | SLC27A3 | -
HMR_0408No4: (No4) | 4.6296e-05 prot_Q01469 [extracellular] + pmet_HMR_0408 [extracellular] => arachidonate [cytosol] | several | - | FABP5 | -
HMR_0408No5: (No5) | 4.6296e-05 prot_Q6P1M0 [extracellular] + pmet_HMR_0408 [extracellular] => arachidonate [cytosol] | several | - | SLC27A4 | -
arm_HMR_0312: (arm) | behenic acid => pmet_HMR_0312 | extracellular | - | FABP3 or SLC27A1 or SLC27A3 or FABP5 or SLC27A4 | -
HMR_0312No1: (No1) | 4.6296e-05 prot_P05413 [extracellular] + pmet_HMR_0312 [extracellular] => behenic acid [cytosol] | several | - | FABP3 | -
HMR_0317: HMR 0317 | ATP [cytosol] + behenic acid [cytosol] + H2O [cytosol] => ADP [cytosol] + behenic acid [extracellular] + H+ [cytosol] + Pi [cytosol] | several | - | ABCA1 | -
HMR_0312No2: (No2) | 4.6296e-05 prot_Q6PCB7 [extracellular] + pmet_HMR_0312 [extracellular] => behenic acid [cytosol] | several | - | SLC27A1 | -
HMR_0312No3: (No3) | 4.6296e-05 prot_Q5K4L6 [extracellular] + pmet_HMR_0312 [extracellular] => behenic acid [cytosol] | several | - | SLC27A3 | -
HMR_0312No4: (No4) | 4.6296e-05 prot_Q01469 [extracellular] + pmet_HMR_0312 [extracellular] => behenic acid [cytosol] | several | - | FABP5 | -
HMR_0312No5: (No5) | 4.6296e-05 prot_Q6P1M0 [extracellular] + pmet_HMR_0312 [extracellular] => behenic acid [cytosol] | several | - | SLC27A4 | -
arm_HMR_0340: (arm) | cerotic acid => pmet_HMR_0340 | extracellular | - | FABP3 or SLC27A1 or SLC27A3 or FABP5 or SLC27A4 | -
HMR_0340No1: (No1) | 4.6296e-05 prot_P05413 [extracellular] + pmet_HMR_0340 [extracellular] => cerotic acid [cytosol] | several | - | FABP3 | -
HMR_0343: HMR 0343 | ATP [cytosol] + cerotic acid [cytosol] + H2O [cytosol] => ADP [cytosol] + cerotic acid [extracellular] + H+ [cytosol] + Pi [cytosol] | several | - | ABCA1 | -
HMR_0340No2: (No2) | 4.6296e-05 prot_Q6PCB7 [extracellular] + pmet_HMR_0340 [extracellular] => cerotic acid [cytosol] | several | - | SLC27A1 | -
HMR_0340No3: (No3) | 4.6296e-05 prot_Q5K4L6 [extracellular] + pmet_HMR_0340 [extracellular] => cerotic acid [cytosol] | several | - | SLC27A3 | -
HMR_0340No4: (No4) | 4.6296e-05 prot_Q01469 [extracellular] + pmet_HMR_0340 [extracellular] => cerotic acid [cytosol] | several | - | FABP5 | -
HMR_0340No5: (No5) | 4.6296e-05 prot_Q6P1M0 [extracellular] + pmet_HMR_0340 [extracellular] => cerotic acid [cytosol] | several | - | SLC27A4 | -
arm_HMR_0322: (arm) | cis-cetoleic acid => pmet_HMR_0322 | extracellular | - | FABP3 or SLC27A1 or SLC27A3 or FABP5 or SLC27A4 | -